A KEGG organism pathway
Organism: Francisella tularensis subsp. holarctica FSC200 (Prokaryotes > Bacteria > other Gammaproteobacteria > Francisella)
The steps and any description are KEGG's general ones. This genome's genes are matched to them by orthology.

## Reaction sequence 1
1) L-Aspartate => Iminoaspartate. L-Aspartate + Oxygen <=> Iminoaspartate + Hydrogen peroxide (R00481, EC 1.4.3.16). Catalysed by L-aspartate oxidase: nadB (FTS_1356).
2) Iminoaspartate => Quinolinate. Quinolinate + 2 H2O + Orthophosphate <=> Iminoaspartate + Glycerone phosphate (R04292, EC 2.5.1.72). Catalysed by quinolinate synthase: nadA (FTS_1358).
3) Quinolinate => Nicotinate D-ribonucleotide. Nicotinate D-ribonucleotide + Diphosphate + CO2 <=> Quinolinate + 5-Phospho-alpha-D-ribose 1-diphosphate (R03348, EC 2.4.2.19). Catalysed by nicotinate-nucleotide pyrophosphorylase (carboxylating): nadC (FTS_1357).
4) Nicotinate D-ribonucleotide <=> Deamino-NAD+. ATP + Nicotinate D-ribonucleotide <=> Diphosphate + Deamino-NAD+ (R03005, EC 2.7.7.1). Catalysed by bifunctional NMN adenylyltransferase/nudix hydrolase: nadM (FTS_0453).
5) Deamino-NAD+ => NAD+. ATP + Deamino-NAD+ + Ammonia <=> AMP + Diphosphate + NAD+ (R00189, EC 6.3.1.5). Catalysed by NAD+ synthase: nadE (FTS_0686).

## Further reactions
- Nicotinate D-ribonucleoside <=> Nicotinate. Nicotinate D-ribonucleoside + Orthophosphate <=> Nicotinate + alpha-D-Ribose 1-phosphate + H+ (R02295, EC 2.4.2.1). Catalysed by purine-nucleoside phosphorylase: deoD (FTS_1432).
- Nicotinamide D-ribonucleotide <=> NAD+. ATP + Nicotinamide D-ribonucleotide <=> Diphosphate + NAD+ (R00137, EC 2.7.7.1). Catalysed by bifunctional NMN adenylyltransferase/nudix hydrolase: nadM.
- NAD+ => NADP+. ATP + NAD+ <=> ADP + NADP+ (R00104, EC 2.7.1.23). Catalysed by NAD+ kinase: ppnK (FTS_0625).
- NAD+ <=> NADP+. NADPH + NAD+ <=> NADP+ + NADH (R00112, EC 1.6.1.1). Catalysed by NAD(P) transhydrogenase: udhA (FTS_0940).
- Nicotinamide D-ribonucleotide <=> Nicotinamide. Nicotinamide D-ribonucleotide + Diphosphate <=> Nicotinamide + 5-Phospho-alpha-D-ribose 1-diphosphate (R01271, EC 2.4.2.12). Catalysed by nicotinamide phosphoribosyltransferase: pncB (FTS_0578).
- Nicotinamide-beta-riboside <=> Nicotinamide. Nicotinamide-beta-riboside + Orthophosphate <=> Nicotinamide + alpha-D-Ribose 1-phosphate (R02294, EC 2.4.2.1). Catalysed by purine-nucleoside phosphorylase: deoD.

## Compounds on the reference map, across all species
NAD+; NADP+; Pyruvate; Succinate; L-Aspartate; Glycerone phosphate; Fumarate; Nicotinamide; Propanoate; Succinate semialdehyde; Nicotinate; 4-Aminobutanoate; Nicotinamide D-ribonucleotide; Nicotine; Deamino-NAD+; 2,3-Dimethylmaleate; 6-Hydroxynicotinate; (S)-6-Hydroxynicotine; 2,5-Dihydroxypyridine; Nicotinate D-ribonucleotide; 6-Hydroxypseudooxynicotine; Maleic acid; Maleamate; Methylitaconate; 1-Methylnicotinamide; 2-Methyleneglutarate; (R)-6-Hydroxynicotine; 2,6-Dihydroxypyridine; Nicotinamide-beta-riboside; 2,3,6-Trihydroxypyridine; (2R,3S)-2,3-Dimethylmalate; Quinolinate; 6-Oxo-1,4,5,6-tetrahydronicotinate; Nicotinurate; Iminoaspartate; Nicotinate D-ribonucleoside; N1-Methyl-2-pyridone-5-carboxamide; N1-Methyl-4-pyridone-5-carboxamide; 1-Methylpyrrolinium; 2,6-Dihydroxynicotinate; 2,6-Dihydroxypseudooxynicotine; 4-Methylaminobutyrate; 2,6-Dihydroxy-N-methylmyosmine; Blue pigment; 2-Formylglutarate; (R)-Nicotine; (S)-2-(Hydroxymethyl)glutarate; N-Formylmaleamic acid; 4-Oxo-1-(3-pyridyl)-1-butanone; 3-Succinoylpyridine; 6-Hydroxy-3-succinoylpyridine; Pseudooxynicotine; 3,3'-Bipyridine-2,2',5,5',6,6'-hexol; 5-(N-Methyl-4,5-dihydro-1H-pyrrol-2-yl)pyridin-2-ol; N-Methylmyosmine

Name of this pathway: Nicotinate and nicotinamide metabolism - Francisella tularensis subsp. holarctica FSC200
KEGG pathway fti00760
Class: Metabolism > Metabolism of cofactors and vitamins

## Related pathways
- Citrate cycle (TCA cycle); Alanine, aspartate and glutamate metabolism; Tryptophan metabolism; Pyruvate metabolism; C5-Branched dibasic acid metabolism
